Path2Models BMID000000140337: Biotin metabolism
Organism: Paracoccus denitrificans (strain Pd 1222)
19 reactions and 21 genes.
The model assigns no subsystems; reactions are grouped by the KEGG pathway of their KEGG reaction, so a group may be only a fragment of its pathway. Arrows are two-way because the pipeline did not curate directions.

1. Biotinyl-5'-AMP:apo-[carboxylase] ligase (AMP-forming) (MNXR48741_i), EC 6.3.4.10, 6.3.4.11, 6.3.4.15, 6.3.4.9
   H(+) + AMP + Holo-[carboxylase] ⇌ biotinyl-5'-AMP + Apo-[carboxylase]  (intracellular)
   Genes: Pden_2230
   KEGG R05145

2. biotin:CoA ligase (AMP-forming) (MNXR934_i), EC 6.2.1.11, 6.3.4.10, 6.3.4.11, 6.3.4.15, 6.3.4.9
   H(+) + ATP + biotin ⇌ diphosphate(3-) + biotinyl-5'-AMP  (intracellular)
   Genes: Pden_2230
   KEGG R01074

3. 6-Carboxyhyxanoate:CoA ligase (AMP-forming) (MNXR1141_i), EC 6.2.1.14
   diphosphate(3-) + AMP + pimeloyl-CoA(5-) ⇌ CoA + pimelate(2-) + ATP  (intracellular)
   Genes: MetaCyc_GCVQ_2959_MONOMER
   KEGG R03209

4. 7,8-Diaminononanoate:carbon-dioxide cyclo-ligase (MNXR1455_i), EC 6.3.3.3
   3 H(+) + dethiobiotin(1-) + ADP + phosphate ⇌ 7,8-diaminononanoate cation + CO(2) + ATP  (intracellular)
   Genes: Pden_2918 or MetaCyc_GCVQ_2960_MONOMER
   KEGG R03182

5. 6-Carboxyhexanoyl-CoA:L-alanine C-carboxyhexanoyltransferase (decarboxylating) (MNXR733_i), EC 2.3.1.47
   H(+) + L-alanine zwitterion + pimeloyl-CoA(5-) ⇌ 8-amino-7-oxononanoic acid zwitterion + CoA + CO(2)  (intracellular)
   Genes: Pden_2917 or MetaCyc_GCVQ_2959_MONOMER
   KEGG R03210

6. S-Adenosyl-L-methionine:8-amino-7-oxononanoate aminotransferase (MNXR700_i), EC 2.6.1.62
   8-amino-7-oxononanoic acid zwitterion + S-adenosyl-L-methionine ⇌ 7,8-diaminononanoate cation + S-adenosyl-4-methylthio-2-oxobutanoate  (intracellular)
   Genes: Pden_2919 or MetaCyc_GCVQ_2961_MONOMER
   KEGG R03231

7. RXN-11484.c (MNXR61376_i), EC 2.3.1.47
   8-amino-7-oxononanoic acid zwitterion + CO(2) + holo-[acyl-carrier protein] ⇌ Pimelyl-[acyl-carrier protein] + L-alanine zwitterion  (intracellular)
   Genes: Pden_2917
   KEGG R10124

8. pimelyl-[acyl-carrier protein] methyl ester hydrolase (MNXR9407_i), EC 3.1.1.85
   Pimelyl-[acyl-carrier protein] + methanol ⇌ Pimelyl-[acyl-carrier protein] methyl ester + H2O  (intracellular)
   Genes: Pden_2920
   KEGG R09725

9. pimelyl-[acyl-carrier protein]-methyl-ester:NADP+ oxidoreductase (MNXR61374_i), EC 1.3.1.10
   H(+) + NADPH + Enoylpimeloyl-[acp] methyl ester ⇌ Pimelyl-[acyl-carrier protein] methyl ester + NADP(+)  (intracellular)
   Genes: Pden_0857 or Pden_1651
   KEGG R10122

10. 3-hydroxyglutaryl-[acp]-methyl-ester:NADP+ oxidoreductase (MNXR61368_i), EC 1.1.1.100
   H(+) + NADPH + 3-Ketoglutaryl-[acp] methyl ester ⇌ NADP(+) + 3-Hydroxyglutaryl-[acp] methyl ester  (intracellular)
   Genes: Pden_1769 or Pden_2349 or Pden_3419
   KEGG R10116

11. 3-hydroxyglutaryl-[acp]-methyl-ester hydro-lyase (MNXR61369_i), EC 4.2.1.59
   H2O + Enoylglutaryl-[acp] methyl ester ⇌ 3-Hydroxyglutaryl-[acp] methyl ester  (intracellular)
   Genes: Pden_3906
   KEGG R10117

12. glutaryl-[acp]-methyl-ester:NADP+ oxidoreductase (MNXR61370_i), EC 1.3.1.10
   H(+) + NADPH + Enoylglutaryl-[acp] methyl ester ⇌ NADP(+) + Glutaryl-[acp] methyl ester  (intracellular)
   Genes: Pden_0857 or Pden_1651
   KEGG R10118

13. glutaryl-[acp]-methyl-ester:malonyl-[acyl-carrier protein] C-acyltransferase (decarboxylating) (MNXR61371_i), EC 2.3.1.179, 2.3.1.41
   CO(2) + holo-[acyl-carrier protein] + 3-Ketopimeloyl-[acp] methyl ester ⇌ carboxyacetyl-[acyl-carrier protein] + Glutaryl-[acp] methyl ester  (intracellular)
   Genes: Pden_1650 or Pden_2438 or Pden_2904
   KEGG R10119

14. S-adenosyl-L-methionine:malonyl-CoA O-methyltransferase (MNXR61181_i), EC 2.1.1.197
   H(+) + S-adenosyl-L-homocysteine + Malonyl-[acp] methyl ester ⇌ S-adenosyl-L-methionine + carboxyacetyl-[acyl-carrier protein]  (intracellular)
   Genes: Pden_2921
   KEGG R09543

15. dethiobiotin:sulfur sulfurtransferase (MNXR59220_i), EC 2.8.1.6
   2 H(+) + dethiobiotin(1-) + 2 S-adenosyl-L-methionine + 2 e(-) + a sulfur acceptor ⇌ biotin + 2 5'-deoxyadenosine + 2 L-methionine zwitterion  (intracellular)
   Genes: Pden_1433 or Pden_2916
   KEGG R01078

16. Biotin sulfoxide reductase (MNXR26768_i), EC 1.-.-.-
   H2O + biotin + NADP(+) ⇌ H(+) + biotinate sulfoxide + NADPH  (intracellular)
   Genes: Pden_4593
   KEGG R10127

17. malonyl-[acyl-carrier protein]-methyl-ester:malonyl-[acyl-carrier protein] C-acyltransferase (MNXR61367_i), EC 2.3.1.179, 2.3.1.41
   CO(2) + holo-[acyl-carrier protein] + 3-Ketoglutaryl-[acp] methyl ester ⇌ carboxyacetyl-[acyl-carrier protein] + Malonyl-[acp] methyl ester  (intracellular)
   Genes: Pden_1650 or Pden_2438 or Pden_2904
   KEGG R10115

18. 3-hydroxypimeloyl-[acp]-methyl-ester:NADP+ oxidoreductase (MNXR61372_i), EC 1.1.1.100
   H(+) + NADPH + 3-Ketopimeloyl-[acp] methyl ester ⇌ NADP(+) + 3-Hydroxypimeloyl-[acp] methyl ester  (intracellular)
   Genes: Pden_1769 or Pden_2349 or Pden_3419
   KEGG R10120

19. 3-hydroxypimeloyl-[acp]-methyl-ester hydro-lyase (MNXR61373_i), EC 4.2.1.59
   H2O + Enoylpimeloyl-[acp] methyl ester ⇌ 3-Hydroxypimeloyl-[acp] methyl ester  (intracellular)
   Genes: Pden_3906
   KEGG R10121